Pathway: Metabolic pathways - Wenzhouxiangella marina (part 5 of 6)
KEGG pathway wma01100
Organism: Wenzhouxiangella marina (Prokaryotes > Bacteria > other Gammaproteobacteria > Wenzhouxiangella)
Projected from a reference pathway through KEGG orthologs, so not all of it need apply to this organism.
Only part of this genome's gene assignments is listed here.

Further reactions
  Ammonia <=> Hydroxylamine. Ammonia + NAD+ + H2O <=> Hydroxylamine + NADH + H+ (R00143, EC 1.7.99.1). Catalysed by nitrite reductase (NO-forming) / hydroxylamine reductase: WM2015_760.
  alpha-Aminopropiononitrile <=> Alanine. alpha-Aminopropiononitrile + 2 H2O <=> Alanine + Ammonia (R03542, EC 3.5.5.1). Catalysed by nitrilase: WM2015_449.
  gamma-Amino-gamma-cyanobutanoate <=> Glutamate. gamma-Amino-gamma-cyanobutanoate + 2 H2O <=> Glutamate + Ammonia (R01887, EC 3.5.5.1). Catalysed by nitrilase: WM2015_449.
  Acetate <=> Acetyl adenylate. ATP + Acetate <=> Diphosphate + Acetyl adenylate (R00316, EC 6.2.1.1). Catalysed by acetyl-CoA synthetase: WM2015_2510.
  Acetyl adenylate <=> Acetyl-CoA. Acetyl adenylate + CoA <=> AMP + Acetyl-CoA (R00236, EC 6.2.1.1). Catalysed by acetyl-CoA synthetase: WM2015_2510.
  Acetaldehyde <=> Acetate. Acetaldehyde + NAD+ + H2O <=> Acetate + NADH + H+ (R00710, EC 1.2.1.3). Catalysed by aldehyde dehydrogenase (NAD+): WM2015_1981.
  Acetyl phosphate <=> Acetate. Acetyl phosphate + H2O <=> Acetate + Orthophosphate (R00317, EC 3.6.1.7). Catalysed by acylphosphatase: WM2015_425.
  Pyruvate <=> Acetyl-CoA. Pyruvate + CoA + NAD+ <=> Acetyl-CoA + CO2 + NADH + H+ (R00209, EC 1.2.1.104). Catalysed by pyruvate dehydrogenase E1 component: WM2015_2618; dihydrolipoyl dehydrogenase: WM2015_1529, WM2015_2613, WM2015_48; pyruvate dehydrogenase E2 component (dihydrolipoyllysine-residue acetyltransferase): WM2015_2617.
  Pyruvate <=> L-Cysteine. L-Cysteine + H2O <=> Hydrogen sulfide + Pyruvate + Ammonia (R00782, EC 4.4.1.1, 4.4.1.13). Catalysed by cystathionine gamma-lyase: WM2015_2411; cysteine-S-conjugate beta-lyase: WM2015_25.
  L-Cystine <=> Thiocysteine. L-Cystine + H2O <=> Pyruvate + Ammonia + Thiocysteine (R02408, EC 4.4.1.1, 4.4.1.13). Catalysed by cystathionine gamma-lyase: WM2015_2411; cysteine-S-conjugate beta-lyase: WM2015_25.
  L-Cysteate <=> 3-Sulfopyruvate. L-Cysteate + 2-Oxoglutarate <=> 3-Sulfopyruvate + L-Glutamate (R02433, EC 2.6.1.1). Catalysed by aspartate aminotransferase: WM2015_1966.
  D-Alanine <=> D-Alanyl-D-alanine. ATP + 2 D-Alanine <=> ADP + Orthophosphate + D-Alanyl-D-alanine (R01150, EC 6.3.2.4). Catalysed by D-alanine-D-alanine ligase: WM2015_2363.
  L-Cysteine <=> D-Cysteine (R00903, EC 5.1.1.10). Catalysed by amino-acid racemase: WM2015_3029.
  3-Sulfinylpyruvate <=> 3-Sulfino-L-alanine. 3-Sulfino-L-alanine + 2-Oxoglutarate <=> 3-Sulfinylpyruvate + L-Glutamate (R02619, EC 2.6.1.1). Catalysed by aspartate aminotransferase: WM2015_1966.
  Mercaptopyruvate <=> L-Cysteine. L-Cysteine + 2-Oxoglutarate <=> Mercaptopyruvate + Glutamate (R00896, EC 2.6.1.1). Catalysed by aspartate aminotransferase: WM2015_1966.
  Phosphoenolpyruvate <=> Pyruvate. Nucleoside triphosphate + Pyruvate <=> NDP + Phosphoenolpyruvate (R02320, EC 2.7.1.40). Catalysed by pyruvate kinase: WM2015_2623.
  2-Oxoglutarate <=> Succinyl-CoA. 2-Oxoglutarate + CoA + NAD+ <=> Succinyl-CoA + CO2 + NADH + H+ (R08549, EC 1.2.1.105). Catalysed by 2-oxoglutarate dehydrogenase E1 component: WM2015_1531; dihydrolipoyl dehydrogenase: WM2015_1529, WM2015_2613, WM2015_48; 2-oxoglutarate dehydrogenase E2 component (dihydrolipoamide succinyltransferase): WM2015_1530.
  L-Glutamine <=> D-Glutamine (R00579, EC 5.1.1.10). Catalysed by amino-acid racemase: WM2015_3029.
  5'-Methylthioadenosine <=> 5'-S-Methyl-5'-thioinosine. 5'-Methylthioadenosine + H2O <=> 5'-S-Methyl-5'-thioinosine + Ammonia (R09660, EC 3.5.4.31). Catalysed by 5-methylthioadenosine/S-adenosylhomocysteine deaminase: WM2015_1705.
  5'-S-Methyl-5'-thioinosine <=> S-Methyl-5-thio-D-ribose 1-phosphate. 5'-S-Methyl-5'-thioinosine + Orthophosphate <=> Hypoxanthine + S-Methyl-5-thio-D-ribose 1-phosphate (R09668, EC 2.4.2.44). Catalysed by 5'-methylthioinosine phosphorylase: WM2015_1355.
  2-Methylpropanoyl-CoA <=> 2-Methylprop-2-enoyl-CoA. 2-Methylpropanoyl-CoA + Acceptor <=> 2-Methylprop-2-enoyl-CoA + Reduced acceptor (R02661, EC 1.3.8.7). Catalysed by acyl-CoA dehydrogenase: WM2015_1923.
  2-Methylprop-2-enoyl-CoA <=> (S)-3-Hydroxyisobutyryl-CoA. 2-Methylprop-2-enoyl-CoA + H2O <=> (S)-3-Hydroxyisobutyryl-CoA (R04224, EC 4.2.1.17). Catalysed by 3-hydroxyacyl-CoA dehydrogenase / enoyl-CoA hydratase / 3-hydroxybutyryl-CoA epimerase: WM2015_1564.
  (S)-Methylmalonate semialdehyde <=> Methylmalonate. (S)-Methylmalonate semialdehyde + NAD+ + H2O <=> Methylmalonate + NADH + H+ (R03869, EC 1.2.1.3). Catalysed by aldehyde dehydrogenase (NAD+): WM2015_1981.
  2-Methylpropanoyl-CoA <=> [Dihydrolipoyllysine-residue (2-methylpropanoyl)transferase] S-(2-methylpropanoyl)dihydrolipoyllysine. 2-Methylpropanoyl-CoA + Enzyme N6-(dihydrolipoyl)lysine <=> CoA + [Dihydrolipoyllysine-residue (2-methylpropanoyl)transferase] S-(2-methylpropanoyl)dihydrolipoyllysine (R02662, EC 2.3.1.168). Catalysed by 2-oxoisovalerate dehydrogenase E2 component (dihydrolipoyl transacylase): WM2015_1805.
  D-Phenylalanine <=> Phenylpyruvate. D-Phenylalanine + H2O + Quinone <=> Phenylpyruvate + Ammonia + Hydroquinone (R01374, EC 1.4.5.1). Catalysed by D-amino-acid dehydrogenase: WM2015_1162.
  Phenylpyruvate <=> 2-Hydroxyphenylacetate. Phenylpyruvate + Oxygen <=> 2-Hydroxyphenylacetate + CO2 (R01372, EC 1.13.11.27). Catalysed by 4-hydroxyphenylpyruvate dioxygenase: WM2015_2330.
  3-Fumarylpyruvate <=> Fumarate + Pyruvate. 3-Fumarylpyruvate + H2O <=> Fumarate + Pyruvate (R01085, EC 3.7.1.20). Catalysed by fumarylpyruvate hydrolase: WM2015_1508.
  L-Phenylalanine <=> 2-Phenylacetamide. L-Phenylalanine + Oxygen <=> 2-Phenylacetamide + CO2 (R00698, EC 1.11.1.21). Catalysed by catalase-peroxidase: WM2015_1213, WM2015_859.
  L-Phenylalanine <=> Phenethylamine. L-Phenylalanine <=> Phenethylamine + CO2 (R00699, EC 4.1.1.28). Catalysed by aromatic-L-amino-acid/L-tryptophan decarboxylase: WM2015_41.
  L-Phenylalanine <=> L-Tyrosine. Tetrahydrobiopterin + L-Phenylalanine + Oxygen <=> Dihydrobiopterin + L-Tyrosine + H2O (R01795, EC 1.14.16.1). Catalysed by phenylalanine-4-hydroxylase: WM2015_1768.
  4-Coumaryl alcohol <=> p-Hydroxyphenyl lignin (R04007, EC 1.11.1.21). Catalysed by catalase-peroxidase: WM2015_1213, WM2015_859.
  Coniferyl alcohol <=> Guaiacyl lignin (R02596, EC 1.11.1.21). Catalysed by catalase-peroxidase: WM2015_1213, WM2015_859.
  Sinapyl alcohol <=> Syringyl lignin (R03919, EC 1.11.1.21). Catalysed by catalase-peroxidase: WM2015_1213, WM2015_859.
  Itaconate <=> Itaconyl-CoA. ATP + Itaconate + CoA <=> ADP + Orthophosphate + Itaconyl-CoA (R02404, EC 6.2.1.5). Catalysed by succinyl-CoA synthetase alpha subunit: WM2015_1969; succinyl-CoA synthetase beta subunit: WM2015_1970.
  2-Aminomuconate <=> gamma-Oxalocrotonate. 2-Aminomuconate + H2O <=> gamma-Oxalocrotonate + Ammonia (R03887, EC 3.5.99.5). Catalysed by 2-aminomuconate deaminase: WM2015_1462.
  D-Fructose 6-phosphate <=> D-Fructose 1,6-bisphosphate. Diphosphate + D-Fructose 6-phosphate <=> Orthophosphate + D-Fructose 1,6-bisphosphate (R00764, EC 2.7.1.90). Catalysed by ATP-dependent phosphofructokinase / diphosphate-dependent phosphofructokinase: WM2015_271.
  GTP <=> GMP. GTP + H2O <=> GMP + Diphosphate (R00426, EC 3.6.1.9). Catalysed by nucleoside triphosphate diphosphatase: WM2015_1056.
  GTP <=> Guanosine 3'-diphosphate 5'-triphosphate. ATP + GTP <=> AMP + Guanosine 3'-diphosphate 5'-triphosphate (R00429, EC 2.7.6.5). Catalysed by GTP pyrophosphokinase: WM2015_628; GTP diphosphokinase / guanosine-3',5'-bis(diphosphate) 3'-diphosphatase: WM2015_257.
  Guanosine 3'-diphosphate 5'-triphosphate <=> Guanosine 3',5'-bis(diphosphate). Guanosine 3'-diphosphate 5'-triphosphate + H2O <=> Guanosine 3',5'-bis(diphosphate) + Orthophosphate (R03409, EC 3.6.1.11, 3.6.1.40). Catalysed by exopolyphosphatase / guanosine-5'-triphosphate,3'-diphosphate pyrophosphatase: WM2015_2033.
  Guanosine 3',5'-bis(diphosphate) <=> GDP. Guanosine 3',5'-bis(diphosphate) + H2O <=> GDP + Diphosphate (R00336, EC 3.1.7.2). Catalysed by GTP diphosphokinase / guanosine-3',5'-bis(diphosphate) 3'-diphosphatase: WM2015_257.
  GDP <=> GTP. GTP + Pyruvate <=> GDP + Phosphoenolpyruvate (R00430, EC 2.7.1.40). Catalysed by pyruvate kinase: WM2015_2623.
  GTP <=> 3',5'-Cyclic GMP. GTP <=> 3',5'-Cyclic GMP + Diphosphate (R00434, EC 4.6.1.1). Catalysed by adenylate cyclase: WM2015_23.
  Guanine <=> GMP. GMP + Diphosphate <=> Guanine + 5-Phospho-alpha-D-ribose 1-diphosphate (R01229, EC 2.4.2.8). Catalysed by hypoxanthine phosphoribosyltransferase: WM2015_1354.
  Xanthine <=> Xanthosine 5'-phosphate. Xanthosine 5'-phosphate + Diphosphate <=> Xanthine + 5-Phospho-alpha-D-ribose 1-diphosphate (R02142, EC 2.4.2.8). Catalysed by hypoxanthine phosphoribosyltransferase: WM2015_1354.
  Xanthosine 5'-phosphate <=> Xanthosine. Xanthosine 5'-phosphate + H2O <=> Xanthosine + Orthophosphate (R02719, EC 3.1.3.5). Catalysed by 5'-nucleotidase: WM2015_1376; 5'/3'-nucleotidase: WM2015_1309.
  dGTP <=> dGMP. dGTP + H2O <=> dGMP + Diphosphate (R01855, EC 3.6.1.-). Catalysed by XTP/dITP diphosphohydrolase: WM2015_252.
  dGTP <=> Deoxyguanosine. dGTP + H2O <=> Deoxyguanosine + Triphosphate (R01856, EC 3.1.5.1). Catalysed by dGTPase: WM2015_686.
  Deoxyguanosine <=> dGMP. dGMP + H2O <=> Deoxyguanosine + Orthophosphate (R01968, EC 3.1.3.5). Catalysed by 5'-nucleotidase: WM2015_1376; 5'/3'-nucleotidase: WM2015_1309.
  Dihydrofolate <=> Folate. Dihydrofolate + NAD+ <=> Folate + NADH + H+ (R02235, EC 1.5.1.3). Catalysed by dihydrofolate reductase: WM2015_342.
  Folate <=> Tetrahydrofolate. Tetrahydrofolate + 2 NAD+ <=> Folate + 2 NADH + 2 H+ (R00937, EC 1.5.1.3). Catalysed by dihydrofolate reductase: WM2015_342.
  Folinic acid <=> 5,10-Methenyltetrahydrofolate. ATP + Folinic acid + H+ <=> ADP + Orthophosphate + 5,10-Methenyltetrahydrofolate (R02301, EC 6.3.3.2). Catalysed by 5-formyltetrahydrofolate cyclo-ligase: WM2015_1046.
  Tetrahydrofolate <=> 10-Formyltetrahydrofolate. L-Methionyl-tRNA + 10-Formyltetrahydrofolate <=> Tetrahydrofolate + N-Formylmethionyl-tRNA (R03940, EC 2.1.2.9). Catalysed by methionyl-tRNA formyltransferase: WM2015_317.
  Tetrahydrofolate <=> 5,10-Methenyltetrahydrofolate. 5'-Phosphoribosylglycinamide + 5,10-Methenyltetrahydrofolate + H2O <=> 5'-Phosphoribosyl-N-formylglycinamide + Tetrahydrofolate (R04326, EC 2.1.2.2). Catalysed by phosphoribosylglycinamide formyltransferase 1: WM2015_2468.
  Folate <=> Tetrahydrofolate. Tetrahydrofolate + 2 NADP+ <=> Folate + 2 NADPH + 2 H+ (R00940, EC 1.5.1.3). Catalysed by dihydrofolate reductase: WM2015_342.
  Dihydrofolate <=> Folate. Dihydrofolate + NADP+ <=> Folate + NADPH + H+ (R02236, EC 1.5.1.3). Catalysed by dihydrofolate reductase: WM2015_342.
  P1,P4-Bis(5'-adenosyl)tetraphosphate <=> ADP. P1,P4-Bis(5'-adenosyl)tetraphosphate + H2O <=> 2 ADP (R00125, EC 3.6.1.41). Catalysed by bis(5'-nucleosyl)-tetraphosphatase (symmetrical): WM2015_343.
  AMP <=> Adenine. AMP + H2O <=> Adenine + D-Ribose 5-phosphate (R00182, EC 3.2.2.4). Catalysed by AMP nucleosidase: WM2015_2088; pyrimidine/purine-5'-nucleotide nucleosidase: WM2015_2375.
  AMP <=> Adenosine. ATP + Adenosine <=> ADP + AMP (R00185, EC 2.7.1.20). Catalysed by adenosine kinase: WM2015_225.
  Adenosine <=> Adenine. Adenosine + Orthophosphate <=> Adenine + alpha-D-Ribose 1-phosphate (R01561, EC 2.4.2.1). Catalysed by purine-nucleoside/S-methyl-5'-thioadenosine phosphorylase / adenosine deaminase: WM2015_407.
  ATP <=> AMP. ATP + H2O <=> AMP + Diphosphate (R00087, EC 3.6.1.9). Catalysed by nucleoside triphosphate diphosphatase: WM2015_1056.
  ATP <=> 3',5'-Cyclic AMP. ATP <=> 3',5'-Cyclic AMP + Diphosphate (R00089, EC 4.6.1.1). Catalysed by adenylate cyclase: WM2015_23.
  3',5'-Cyclic AMP <=> AMP. 3',5'-Cyclic AMP + H2O <=> AMP (R00191, EC 3.1.4.53). Catalysed by 3',5'-cyclic-AMP phosphodiesterase: WM2015_3053.
  dATP <=> dADP. dATP + Pyruvate <=> dADP + Phosphoenolpyruvate (R01138, EC 2.7.1.40). Catalysed by pyruvate kinase: WM2015_2623.
  dADP <=> dAMP. ATP + dAMP <=> ADP + dADP (R01547, EC 2.7.4.3). Catalysed by adenylate kinase: WM2015_270.
  dAMP <=> Deoxyadenosine. dAMP + H2O <=> Deoxyadenosine + Orthophosphate (R02088, EC 3.1.3.5). Catalysed by 5'-nucleotidase: WM2015_1376; 5'/3'-nucleotidase: WM2015_1309.
  L-Methionine <=> Methanethiol. L-Methionine + H2O <=> Methanethiol + Ammonia + 2-Oxobutanoate (R00654, EC 4.4.1.11). Catalysed by methionine-gamma-lyase: WM2015_1406.
  L-Methionine <=> L-Methionine S-oxide. L-Methionine + Thioredoxin disulfide + H2O <=> L-Methionine S-oxide + Thioredoxin (R02025, EC 1.8.4.14). Catalysed by L-methionine (R)-S-oxide reductase: WM2015_2478.
  S-Methyl-5-thio-D-ribulose 1-phosphate <=> S-Methyl-1-thio-D-xylulose 5-phosphate (R12718, EC 5.3.3.23). Catalysed by S-methyl-5-thioribulose 1-phosphate isomerase: WM2015_1506.
  Cob(I)yrinate a,c diamide <=> Adenosyl cobyrinate a,c diamide. Cob(I)yrinate a,c diamide + ATP <=> Adenosyl cobyrinate a,c diamide + Triphosphate (R05220, EC 2.5.1.17). Catalysed by cob(I)alamin adenosyltransferase: WM2015_850.
  Hypoxanthine <=> Adenine. Adenine + H2O <=> Hypoxanthine + Ammonia (R01244, EC 3.5.4.2). Catalysed by adenine deaminase: WM2015_2900.
  IMP <=> Hypoxanthine. IMP + Diphosphate <=> Hypoxanthine + 5-Phospho-alpha-D-ribose 1-diphosphate (R01132, EC 2.4.2.8). Catalysed by hypoxanthine phosphoribosyltransferase: WM2015_1354.
  Dimethylallyl diphosphate <=> tRNA containing 6-isopentenyladenosine. Dimethylallyl diphosphate + tRNA adenine <=> Diphosphate + tRNA containing 6-isopentenyladenosine (R01122, EC 2.5.1.75). Catalysed by tRNA dimethylallyltransferase: WM2015_1316.
  3-Methyl-2-oxobutanoic acid <=> L-Valine. L-Valine + Pyruvate <=> 3-Methyl-2-oxobutanoic acid + L-Alanine (R01215, EC 2.6.1.66). Catalysed by alanine-synthesizing transaminase: WM2015_963.
  3-Methyl-2-oxobutanoic acid <=> L-Valine. L-Valine + H2O + NAD+ <=> 3-Methyl-2-oxobutanoic acid + Ammonia + NADH + H+ (R01434, EC 1.4.1.9). Catalysed by leucine dehydrogenase: WM2015_1231.
  3-Methyl-2-oxobutanoic acid <=> [Dihydrolipoyllysine-residue (2-methylpropanoyl)transferase] S-(2-methylpropanoyl)dihydrolipoyllysine. 3-Methyl-2-oxobutanoic acid + Enzyme N6-(lipoyl)lysine <=> [Dihydrolipoyllysine-residue (2-methylpropanoyl)transferase] S-(2-methylpropanoyl)dihydrolipoyllysine + CO2 (R01701, EC 1.2.4.4). Catalysed by 2-oxoisovalerate dehydrogenase E1 component subunit alpha: WM2015_1803; 2-oxoisovalerate dehydrogenase E1 component subunit beta: WM2015_1804; 2-oxoisovalerate dehydrogenase E1 component: WM2015_1339.
  2-Oxobutanoate <=> 2-(alpha-Hydroxypropyl)thiamine diphosphate. 2-Oxobutanoate + Thiamin diphosphate <=> 2-(alpha-Hydroxypropyl)thiamine diphosphate + CO2 (R10996, EC 1.2.4.4). Catalysed by 2-oxoisovalerate dehydrogenase E1 component subunit alpha: WM2015_1803; 2-oxoisovalerate dehydrogenase E1 component subunit beta: WM2015_1804; 2-oxoisovalerate dehydrogenase E1 component: WM2015_1339.
  2-(alpha-Hydroxypropyl)thiamine diphosphate <=> Enzyme N6-(S-propyldihydrolipoyl)lysine. 2-(alpha-Hydroxypropyl)thiamine diphosphate + Enzyme N6-(lipoyl)lysine <=> Enzyme N6-(S-propyldihydrolipoyl)lysine + Thiamin diphosphate (R10997, EC 1.2.4.4). Catalysed by 2-oxoisovalerate dehydrogenase E1 component subunit alpha: WM2015_1803; 2-oxoisovalerate dehydrogenase E1 component subunit beta: WM2015_1804; 2-oxoisovalerate dehydrogenase E1 component: WM2015_1339.
  (S)-3-Methyl-2-oxopentanoic acid <=> L-Isoleucine. L-Isoleucine + NAD+ + H2O <=> (S)-3-Methyl-2-oxopentanoic acid + Ammonia + NADH + H+ (R02196, EC 1.4.1.9). Catalysed by leucine dehydrogenase: WM2015_1231.
  (S)-3-Methyl-2-oxopentanoic acid <=> [Dihydrolipoyllysine-residue (2-methylpropanoyl)transferase] S-(2-methylbutanoyl)dihydrolipoyllysine. (S)-3-Methyl-2-oxopentanoic acid + Enzyme N6-(lipoyl)lysine <=> [Dihydrolipoyllysine-residue (2-methylpropanoyl)transferase] S-(2-methylbutanoyl)dihydrolipoyllysine + CO2 (R04225, EC 1.2.4.4). Catalysed by 2-oxoisovalerate dehydrogenase E1 component subunit alpha: WM2015_1803; 2-oxoisovalerate dehydrogenase E1 component subunit beta: WM2015_1804; 2-oxoisovalerate dehydrogenase E1 component: WM2015_1339.
  (S)-2-Methylbutanoyl-CoA <=> [Dihydrolipoyllysine-residue (2-methylpropanoyl)transferase] S-(2-methylbutanoyl)dihydrolipoyllysine. (S)-2-Methylbutanoyl-CoA + Enzyme N6-(dihydrolipoyl)lysine <=> CoA + [Dihydrolipoyllysine-residue (2-methylpropanoyl)transferase] S-(2-methylbutanoyl)dihydrolipoyllysine (R03174, EC 2.3.1.168). Catalysed by 2-oxoisovalerate dehydrogenase E2 component (dihydrolipoyl transacylase): WM2015_1805.
  D-Fructose 1-phosphate <=> Glycerone phosphate. D-Fructose 1-phosphate <=> Glycerone phosphate + D-Glyceraldehyde (R02568, EC 4.1.2.13). Catalysed by fructose-bisphosphate aldolase, class I: WM2015_2622.
  D-Mannose <=> D-Mannose 6-phosphate. Protein N(pi)-phospho-L-histidine + D-Mannose <=> Protein histidine + D-Mannose 6-phosphate (R02630, EC 2.7.1.191). Catalysed by mannose PTS system EIIA component: WM2015_2430.
  CTP <=> CMP. CTP + H2O <=> CMP + Diphosphate (R00515, EC 3.6.1.9). Catalysed by nucleoside triphosphate diphosphatase: WM2015_1056.
  CMP <=> Cytosine. CMP + H2O <=> Cytosine + D-Ribose 5-phosphate (R00510, EC 3.2.2.10). Catalysed by pyrimidine/purine-5'-nucleotide nucleosidase: WM2015_2375.
  CMP <=> Cytidine. CMP + H2O <=> Cytidine + Orthophosphate (R00511, EC 3.1.3.5). Catalysed by 5'-nucleotidase: WM2015_1376; 5'/3'-nucleotidase: WM2015_1309.
  CMP <=> Cytidine. ATP + Cytidine <=> ADP + CMP (R00513, EC 2.7.1.48). Catalysed by uridine kinase: WM2015_746.
  CMP <=> Cytidine. UTP + Cytidine <=> UDP + CMP (R00516). Catalysed by uridine kinase: WM2015_746.
  CMP <=> Cytidine. GTP + Cytidine <=> GDP + CMP (R00517, EC 2.7.1.48). Catalysed by uridine kinase: WM2015_746.
  CMP <=> Cytidine. dATP + Cytidine <=> dADP + CMP (R01548). Catalysed by uridine kinase: WM2015_746.
  CMP <=> Cytidine. dGTP + Cytidine <=> dGDP + CMP (R02091). Catalysed by uridine kinase: WM2015_746.
  CMP <=> Cytidine. dCTP + Cytidine <=> dCDP + CMP (R02371). Catalysed by uridine kinase: WM2015_746.
  CMP <=> Cytidine. dUTP + Cytidine <=> dUDP + CMP (R02372). Catalysed by uridine kinase: WM2015_746.
  CDP <=> CMP. ATP + CMP <=> ADP + CDP (R00512, EC 2.7.4.25). Catalysed by CMP/dCMP kinase: WM2015_1327.
  dCTP <=> dCMP. dCTP + H2O <=> dCMP + Diphosphate (R01668, EC 3.6.1.12). Catalysed by dCTP diphosphatase: WM2015_2838.
  dCTP <=> dUTP. dCTP + H2O <=> dUTP + Ammonia (R02325, EC 3.5.4.13). Catalysed by dCTP deaminase: WM2015_1299.
  dUDP <=> dUMP. ATP + dUMP <=> ADP + dUDP (R02098, EC 2.7.4.9). Catalysed by dTMP kinase: WM2015_1577.
  L-Serine <=> D-Serine (R00589, EC 5.1.1.10). Catalysed by amino-acid racemase: WM2015_3029.
  L-Serine <=> Dehydroalanine. L-Serine <=> Dehydroalanine + H2O (R00590, EC 4.3.1.17). Catalysed by L-serine dehydratase: WM2015_2809.
  L-Serine <=> L-Cysteine. L-Serine + Hydrogen sulfide <=> L-Cysteine + H2O (R00891, EC 4.2.1.22). Catalysed by cystathionine beta-synthase: WM2015_2348.
  L-Serine <=> 5,10-Methylenetetrahydromethanopterin. L-Serine + 5,6,7,8-Tetrahydromethanopterin <=> 5,10-Methylenetetrahydromethanopterin + Glycine + H2O (R09099, EC 2.1.2.1). Catalysed by glycine hydroxymethyltransferase: WM2015_2240.
  N-Acetyl-D-glucosamine <=> N-Acetyl-alpha-D-glucosamine 1-phosphate. N-Acetyl-D-glucosamine + ATP <=> N-Acetyl-alpha-D-glucosamine 1-phosphate + ADP (R08968, EC 2.7.1.162, 2.7.1.-). Catalysed by N-acetylmuramate 1-kinase: WM2015_2459.
  Chitobiose <=> N-Acetyl-D-glucosamine. Chitobiose + H2O <=> 2 N-Acetyl-D-glucosamine (R00022, EC 3.2.1.52). Catalysed by beta-N-acetylhexosaminidase: WM2015_1352.
  Uroporphyrinogen I <=> Coproporphyrinogen I. Uroporphyrinogen I <=> Coproporphyrinogen I + 4 CO2 (R04972, EC 4.1.1.37). Catalysed by uroporphyrinogen decarboxylase: WM2015_291.
  Heme <=> Heme O. Heme + H2O + trans,trans-Farnesyl diphosphate <=> Heme O + Diphosphate (R07411, EC 2.5.1.141). Catalysed by heme o synthase: WM2015_1521.
  Heme O <=> Heme A. Heme O + H2O + 2 Acceptor <=> Heme A + 2 Reduced acceptor (R07412, EC 1.17.99.9). Catalysed by heme a synthase: WM2015_1522.
  Hydroxyproline <=> L-1-Pyrroline-3-hydroxy-5-carboxylate. Hydroxyproline + NAD+ <=> L-1-Pyrroline-3-hydroxy-5-carboxylate + NADH + H+ (R03291, EC 1.5.1.2). Catalysed by pyrroline-5-carboxylate reductase: WM2015_2713.
  Hydroxyproline <=> L-1-Pyrroline-3-hydroxy-5-carboxylate. Hydroxyproline + NADP+ <=> L-1-Pyrroline-3-hydroxy-5-carboxylate + NADPH + H+ (R03293, EC 1.5.1.2). Catalysed by pyrroline-5-carboxylate reductase: WM2015_2713.
  alpha-D-Ribose 1-phosphate <=> D-Ribose 5-phosphate (R01057, EC 5.4.2.2, 5.4.2.7). Catalysed by phosphopentomutase: WM2015_969; phosphomannomutase / phosphoglucomutase: WM2015_119, WM2015_2251.
  UMP <=> UTP. UTP + H2O <=> UMP + Diphosphate (R00662, EC 3.6.1.9). Catalysed by nucleoside triphosphate diphosphatase: WM2015_1056.
  UMP <=> Uridine. UMP + H2O <=> Uridine + Orthophosphate (R00963, EC 3.1.3.5). Catalysed by 5'-nucleotidase: WM2015_1376; 5'/3'-nucleotidase: WM2015_1309.
  UMP <=> Uridine. UTP + Uridine <=> UDP + UMP (R00967). Catalysed by uridine kinase: WM2015_746.
  UMP <=> Uridine. GTP + Uridine <=> GDP + UMP (R00968, EC 2.7.1.48). Catalysed by uridine kinase: WM2015_746.
  UMP <=> Uridine. ITP + Uridine <=> IDP + UMP (R00970). Catalysed by uridine kinase: WM2015_746.
  UMP <=> Uridine. dGTP + Uridine <=> dGDP + UMP (R01880). Catalysed by uridine kinase: WM2015_746.
  UMP <=> Uridine. dTTP + Uridine <=> dTDP + UMP (R02097). Catalysed by uridine kinase: WM2015_746.
  UMP <=> Uridine. dCTP + Uridine <=> dCDP + UMP (R02327). Catalysed by uridine kinase: WM2015_746.
  UMP <=> Uridine. dUTP + Uridine <=> dUDP + UMP (R02332). Catalysed by uridine kinase: WM2015_746.
  UMP <=> Uracil. UMP + H2O <=> Uracil + D-Ribose 5-phosphate (R12955, EC 3.2.2.10). Catalysed by pyrimidine/purine-5'-nucleotide nucleosidase: WM2015_2375.
  Thiamin diphosphate <=> Thiamin monophosphate. Thiamin diphosphate + H2O <=> Thiamin monophosphate + Orthophosphate (R00615, EC 3.6.1.-). Catalysed by ribosome biogenesis GTPase / thiamine phosphate phosphatase: WM2015_1539, WM2015_751.
  Thiamin diphosphate <=> Thiamin triphosphate. Thiamin diphosphate + ADP <=> Thiamin triphosphate + AMP (R11319, EC 2.7.4.3). Catalysed by adenylate kinase: WM2015_270.
  Inositol 1-phosphate <=> myo-Inositol. Inositol 1-phosphate + H2O <=> myo-Inositol + Orthophosphate (R01185, EC 3.1.3.25). Catalysed by myo-inositol-1(or 4)-monophosphatase: WM2015_2425.
  Phosphatidyl-myo-inositol monomannoside <=> Triacylated phosphatidyl-myo-inositol monomannoside. Acyl-CoA + Phosphatidyl-myo-inositol monomannoside <=> CoA + Triacylated phosphatidyl-myo-inositol monomannoside (R12039, EC 2.3.1.265). Catalysed by phosphatidylinositol dimannoside acyltransferase: WM2015_1448.
  Phosphatidyl-myo-inositol dimannoside <=> Triacylated phosphatidyl-myo-inositol dimannoside. Acyl-CoA + Phosphatidyl-myo-inositol dimannoside <=> CoA + Triacylated phosphatidyl-myo-inositol dimannoside (R12042, EC 2.3.1.265). Catalysed by phosphatidylinositol dimannoside acyltransferase: WM2015_1448.
  Menaquinone <=> Menaquinol. Menaquinone + H+ + NADH <=> Menaquinol + NAD+ (R02964, EC 1.6.5.2). Catalysed by NAD(P)H dehydrogenase (quinone): WM2015_1128, WM2015_421.
  2-Polyprenyl-6-methoxy-1,4-benzoquinone <=> 2-Polyprenyl-3-methyl-6-methoxy-1,4-benzoquinone. 2-Polyprenyl-6-methoxy-1,4-benzoquinone + S-Adenosyl-L-methionine <=> 2-Polyprenyl-3-methyl-6-methoxy-1,4-benzoquinone + S-Adenosyl-L-homocysteine (R08774). Catalysed by demethylmenaquinone methyltransferase / 2-methoxy-6-polyprenyl-1,4-benzoquinol methylase: WM2015_2351.
  2-Polyprenyl-3-methyl-6-methoxy-1,4-benzoquinone <=> 2-Polyprenyl-3-methyl-5-hydroxy-6-methoxy-1,4-benzoquinone. 2-Polyprenyl-3-methyl-6-methoxy-1,4-benzoquinone + Reduced acceptor + Oxygen <=> 2-Polyprenyl-3-methyl-5-hydroxy-6-methoxy-1,4-benzoquinone + Acceptor + H2O (R08775, EC 1.14.13.-). Catalysed by 3-demethoxyubiquinol 3-hydroxylase: WM2015_666.
  Links Ubiquinol and Ubiquinone. 2 Ubiquinol + Oxygen + 4 H+ <=> 2 Ubiquinone + 2 H2O + 4 H+ (R11325, EC 7.1.1.7). Catalysed by cytochrome bd ubiquinol oxidase subunit I: WM2015_1397; cytochrome bd ubiquinol oxidase subunit II: WM2015_1396.
  meso-2,6-Diaminoheptanedioate <=> UDP-N-acetylmuramoyl-L-alanyl-gamma-D-glutamyl-meso-2,6-diaminopimelate. ATP + UDP-N-acetylmuramoyl-L-alanyl-D-glutamate + meso-2,6-Diaminoheptanedioate <=> ADP + Orthophosphate + UDP-N-acetylmuramoyl-L-alanyl-gamma-D-glutamyl-meso-2,6-diaminopimelate (R02788, EC 6.3.2.13). Catalysed by UDP-N-acetylmuramoyl-L-alanyl-D-glutamate--2,6-diaminopimelate ligase: WM2015_2369.
  UDP-N-acetylmuramoyl-L-alanyl-gamma-D-glutamyl-meso-2,6-diaminopimelate <=> UDP-N-acetylmuramoyl-L-alanyl-D-glutamyl-6-carboxy-L-lysyl-D-alanyl-D-alanine. ATP + UDP-N-acetylmuramoyl-L-alanyl-gamma-D-glutamyl-meso-2,6-diaminopimelate + D-Alanyl-D-alanine <=> ADP + Orthophosphate + UDP-N-acetylmuramoyl-L-alanyl-D-glutamyl-6-carboxy-L-lysyl-D-alanyl-D-alanine (R04617, EC 6.3.2.10). Catalysed by UDP-N-acetylmuramoyl-tripeptide--D-alanyl-D-alanine ligase: WM2015_2368.
  UDP-N-acetylmuramoyl-L-alanyl-D-glutamyl-6-carboxy-L-lysyl-D-alanyl-D-alanine <=> Undecaprenyl-diphospho-N-acetylmuramoyl-L-alanyl-D-glutamyl-meso-2,6-diaminopimeloyl-D-alanyl-D-alanine. UDP-N-acetylmuramoyl-L-alanyl-D-glutamyl-6-carboxy-L-lysyl-D-alanyl-D-alanine + di-trans,poly-cis-Undecaprenyl phosphate <=> UMP + Undecaprenyl-diphospho-N-acetylmuramoyl-L-alanyl-D-glutamyl-meso-2,6-diaminopimeloyl-D-alanyl-D-alanine (R05630, EC 2.7.8.13). Catalysed by phospho-N-acetylmuramoyl-pentapeptide-transferase: WM2015_2367.
  Undecaprenyl-diphospho-N-acetylmuramoyl-L-alanyl-D-glutamyl-meso-2,6-diaminopimeloyl-D-alanyl-D-alanine <=> Undecaprenyl-diphospho-N-acetylmuramoyl-(N-acetylglucosamine)-L-alanyl-D-glutamyl-meso-2,6-diaminopimeloyl-D-alanyl-D-alanine. Undecaprenyl-diphospho-N-acetylmuramoyl-L-alanyl-D-glutamyl-meso-2,6-diaminopimeloyl-D-alanyl-D-alanine + UDP-N-acetyl-alpha-D-glucosamine <=> Undecaprenyl-diphospho-N-acetylmuramoyl-(N-acetylglucosamine)-L-alanyl-D-glutamyl-meso-2,6-diaminopimeloyl-D-alanyl-D-alanine + UDP (R05032, EC 2.4.1.227). Catalysed by UDP-N-acetylglucosamine--N-acetylmuramyl-(pentapeptide) pyrophosphoryl-undecaprenol N-acetylglucosamine transferase: WM2015_2365.
  UDP-glucose <=> D-Glucose 1-phosphate. UDP-glucose + H2O <=> UMP + D-Glucose 1-phosphate (R00287, EC 3.6.1.9). Catalysed by nucleoside triphosphate diphosphatase: WM2015_1056.
  D-Glucuronolactone <=> D-Glucarate. D-Glucuronolactone + NAD+ + 2 H2O <=> D-Glucarate + NADH + H+ (R02957, EC 1.2.1.3). Catalysed by aldehyde dehydrogenase (NAD+): WM2015_1981.
  O-Succinyl-L-homoserine <=> 2-Oxobutanoate. O-Succinyl-L-homoserine + H2O <=> 2-Oxobutanoate + Succinate + Ammonia (R00999, EC 2.5.1.48). Catalysed by cystathionine gamma-synthase: WM2015_1786.
  O-Succinyl-L-homoserine <=> L-Homocysteine. O-Succinyl-L-homoserine + Hydrogen sulfide <=> L-Homocysteine + Succinate (R01288, EC 2.5.1.48). Catalysed by cystathionine gamma-synthase: WM2015_1786.
  Indole-3-acetaldehyde <=> Indole-3-acetate. Indole-3-acetaldehyde + NAD+ + H2O <=> Indole-3-acetate + NADH + H+ (R02678, EC 1.2.1.3). Catalysed by aldehyde dehydrogenase (NAD+): WM2015_1981.
  3-Indoleacetonitrile <=> Indole-3-acetate. 3-Indoleacetonitrile + 2 H2O <=> Indole-3-acetate + Ammonia (R03093, EC 3.5.5.1). Catalysed by nitrilase: WM2015_449.
  L-Formylkynurenine <=> Formylanthranilate. L-Formylkynurenine + H2O <=> Formylanthranilate + L-Alanine (R03936, EC 3.7.1.3). Catalysed by kynureninase: WM2015_2130.
  Anthranilate <=> L-Kynurenine. L-Kynurenine + H2O <=> Anthranilate + L-Alanine (R00987, EC 3.7.1.3). Catalysed by kynureninase: WM2015_2130.
  3-Hydroxyanthranilate <=> Cinnavalininate. 2 3-Hydroxyanthranilate + 4 Oxygen <=> Cinnavalininate + 2 Superoxide + 2 Hydrogen peroxide + 2 H+ (R02670, EC 1.11.1.21). Catalysed by catalase-peroxidase: WM2015_1213, WM2015_859.
  Nicotinate D-ribonucleotide <=> Deamino-NAD+. Deamino-NAD+ + H2O <=> AMP + Nicotinate D-ribonucleotide (R03004, EC 3.6.1.22, 3.6.1.9). Catalysed by NAD+ diphosphatase: WM2015_1208; nucleoside triphosphate diphosphatase: WM2015_1056.
  Nicotinate D-ribonucleotide <=> Nicotinate D-ribonucleoside. Nicotinate D-ribonucleotide + H2O <=> Nicotinate D-ribonucleoside + Orthophosphate (R03346, EC 3.1.3.5). Catalysed by 5'-nucleotidase: WM2015_1376; 5'/3'-nucleotidase: WM2015_1309.
  NAD+ <=> NADP+. ATP + NAD+ <=> ADP + NADP+ (R00104, EC 2.7.1.23). Catalysed by NAD+ kinase: WM2015_1375.
  NAD+ <=> Nicotinamide. NAD+ + Histone N6-acetyl-L-lysine + H2O <=> Nicotinamide + Histone-L-lysine + O-Acetyl-ADP-ribose + H+ (R10633, EC 2.3.1.286). Catalysed by NAD-dependent protein deacetylase/lipoamidase: WM2015_1345.
  NAD+ <=> Nicotinamide. NAD+ + Protein N6-acetyl-L-lysine + H2O <=> Nicotinamide + Protein lysine + O-Acetyl-ADP-ribose + H+ (R10634, EC 2.3.1.286). Catalysed by NAD-dependent protein deacetylase/lipoamidase: WM2015_1345.
  NAD+ <=> NADP+. NADPH + NAD+ + H+ <=> NADP+ + NADH + H+ (R13176, EC 7.1.1.1). Catalysed by proton-translocating NAD(P)+ transhydrogenase subunit alpha: WM2015_2938; proton-translocating NAD(P)+ transhydrogenase subunit beta: WM2015_2937.
  dGDP <=> dGTP. dGTP + Pyruvate <=> dGDP + Phosphoenolpyruvate (R01858, EC 2.7.1.40). Catalysed by pyruvate kinase: WM2015_2623.
  dGDP <=> dGMP. ATP + dGMP <=> ADP + dGDP (R02090, EC 2.7.4.8). Catalysed by guanylate kinase: WM2015_255.
  dCDP <=> dCMP. ATP + dCMP <=> ADP + dCDP (R01665, EC 2.7.4.25). Catalysed by CMP/dCMP kinase: WM2015_1327.
  dCDP <=> dCMP. dCDP + H2O <=> dCMP + Orthophosphate (R01667, EC 3.6.1.12). Catalysed by dCTP diphosphatase: WM2015_2838.
  4-Methyl-2-oxopentanoate <=> L-Leucine. L-Leucine + H2O + NAD+ <=> 4-Methyl-2-oxopentanoate + Ammonia + NADH + H+ (R01088, EC 1.4.1.9). Catalysed by leucine dehydrogenase: WM2015_1231.
  Links Enzyme N6-(lipoyl)lysine + 4-Methyl-2-oxopentanoate and [Dihydrolipoyllysine-residue (2-methylpropanoyl)transferase] S-(3-methylbutanoyl)dihydrolipoyllysine. 4-Methyl-2-oxopentanoate + Enzyme N6-(lipoyl)lysine <=> [Dihydrolipoyllysine-residue (2-methylpropanoyl)transferase] S-(3-methylbutanoyl)dihydrolipoyllysine + CO2 (R01702, EC 1.2.4.4). Catalysed by 2-oxoisovalerate dehydrogenase E1 component subunit alpha: WM2015_1803; 2-oxoisovalerate dehydrogenase E1 component subunit beta: WM2015_1804; 2-oxoisovalerate dehydrogenase E1 component: WM2015_1339.
  L-Alanine <=> Pyruvate. L-Alanine + NAD+ + H2O <=> Pyruvate + Ammonia + NADH + H+ (R00396, EC 1.4.1.1). Catalysed by alanine dehydrogenase: WM2015_1441.
  L-Alanine <=> D-Alanine (R00401, EC 5.1.1.1). Catalysed by alanine racemase: WM2015_1472.
  L-Citrulline <=> L-Arginine. L-Arginine + H2O <=> L-Citrulline + Ammonia (R00552, EC 3.5.3.6). Catalysed by arginine deiminase: WM2015_1424.
  L-Arginine <=> D-Arginine (R00567, EC 5.1.1.10). Catalysed by amino-acid racemase: WM2015_3029.
  Indole <=> L-Tryptophan. L-Serine + Indole <=> L-Tryptophan + H2O (R00674, EC 4.2.1.20). Catalysed by tryptophan synthase alpha chain: WM2015_2044; tryptophan synthase beta chain: WM2015_2045.
